# Metabolic pathways - Spirosoma aureum (part 7 of 8)
KEGG pathway spib01100
Organism: Spirosoma aureum (Prokaryotes > Bacteria > Bacteroidota > Spirosoma)
Genes are placed on KEGG's reference pathway by orthology. The organism may not use every step.

Further reactions:
* Undecaprenyl-diphospho-N-acetylmuramoyl-L-alanyl-D-glutamyl-meso-2,6-diaminopimeloyl-D-alanyl-D-alanine <=> Undecaprenyl-diphospho-N-acetylmuramoyl-(N-acetylglucosamine)-L-alanyl-D-glutamyl-meso-2,6-diaminopimeloyl-D-alanyl-D-alanine. Undecaprenyl-diphospho-N-acetylmuramoyl-L-alanyl-D-glutamyl-meso-2,6-diaminopimeloyl-D-alanyl-D-alanine + UDP-N-acetyl-alpha-D-glucosamine <=> Undecaprenyl-diphospho-N-acetylmuramoyl-(N-acetylglucosamine)-L-alanyl-D-glutamyl-meso-2,6-diaminopimeloyl-D-alanyl-D-alanine + UDP (R05032, EC 2.4.1.227). Catalysed by UDP-N-acetylglucosamine--N-acetylmuramyl-(pentapeptide) pyrophosphoryl-undecaprenol N-acetylglucosamine transferase: murG (G8759_34875).
* Sucrose <=> D-Glucose + D-Fructose. Sucrose + H2O <=> D-Fructose + D-Glucose (R00801, EC 3.2.1.20). Catalysed by alpha-glucosidase: G8759_17335, G8759_17395, G8759_29720.
* alpha,alpha-Trehalose <=> D-Glucose. alpha,alpha-Trehalose + H2O <=> 2 D-Glucose (R00010, EC 3.2.1.28). Catalysed by alpha,alpha-trehalase: treF (G8759_05510).
* Cellobiose <=> D-Glucose. Cellobiose + H2O <=> 2 D-Glucose (R00306, EC 3.2.1.21). Catalysed by beta-glucosidase: G8759_00495, G8759_14075; beta-glucosidase: G8759_08865.
* Cellulose <=> Cellodextrin. Cellulose + H2O <=> Cellulose + Cellodextrin (R11307, EC 3.2.1.4). Catalysed by endoglucanase: G8759_13580, G8759_16100, G8759_17960, G8759_30995.
* Cellodextrin <=> Cellobiose. Cellodextrin + (n-2) H2O <=> (n-2) D-Glucose + Cellobiose (R02887, EC 3.2.1.21). Catalysed by beta-glucosidase: G8759_00495, G8759_14075; beta-glucosidase: G8759_08865.
* Cellodextrin <=> Cellobiose (R11308, EC 3.2.1.4). Catalysed by endoglucanase: G8759_13580, G8759_16100, G8759_17960, G8759_30995.
* beta-D-Glucoside <=> D-Glucose. beta-D-Glucoside + H2O <=> D-Glucose + ROH (R03527, EC 3.2.1.21). Catalysed by beta-glucosidase: G8759_00495, G8759_14075; beta-glucosidase: G8759_08865.
* D-Glucuronolactone <=> D-Glucarate. D-Glucuronolactone + NAD+ + 2 H2O <=> D-Glucarate + NADH + H+ (R02957, EC 1.2.1.3). Catalysed by aldehyde dehydrogenase (NAD+): G8759_16070.
* D-Glucarate <=> 5-Dehydro-4-deoxy-D-glucarate. D-Glucarate <=> 5-Dehydro-4-deoxy-D-glucarate + H2O (R02752, EC 4.2.1.40). Catalysed by glucarate dehydratase: G8759_08770, G8759_35200.
* D-Glucarate <=> 2-Dehydro-3-deoxy-D-glucarate. D-Glucarate <=> 2-Dehydro-3-deoxy-D-glucarate + H2O (R08056, EC 4.2.1.40). Catalysed by glucarate dehydratase: G8759_08770, G8759_35200.
* L-Lyxonate <=> 2-Dehydro-3-deoxy-L-arabinonate. L-Lyxonate <=> 2-Dehydro-3-deoxy-L-arabinonate + H2O (R12761, EC 4.2.1.176). Catalysed by L-lyxonate dehydratase: G8759_22500.
* 3-Dehydro-L-gulonate <=> 3-Dehydro-L-gulonate 6-phosphate. 3-Dehydro-L-gulonate + ATP <=> 3-Dehydro-L-gulonate 6-phosphate + ADP (R07127, EC 2.7.1.53). Catalysed by L-xylulokinase: G8759_15235.
* L-Xylulose <=> L-Xylulose 5-phosphate. ATP + L-Xylulose <=> ADP + L-Xylulose 5-phosphate (R01901, EC 2.7.1.53). Catalysed by L-xylulokinase: G8759_15235.
* L-Arabinonate <=> 2-Dehydro-3-deoxy-L-arabinonate. L-Arabinonate <=> 2-Dehydro-3-deoxy-L-arabinonate + H2O (R02522, EC 4.2.1.25). Catalysed by L-arabonate dehydrase: G8759_23700.
* L-Arabinose <=> L-Ribulose (R01761, EC 5.3.1.4). Catalysed by L-arabinose isomerase: araA (G8759_04610), G8759_07470, G8759_16535.
* O-Succinyl-L-homoserine <=> 2-Oxobutanoate. O-Succinyl-L-homoserine + H2O <=> 2-Oxobutanoate + Succinate + Ammonia (R00999, EC 2.5.1.48). Catalysed by cystathionine gamma-synthase: G8759_18110, G8759_18280.
* O-Succinyl-L-homoserine <=> L-Homocysteine. O-Succinyl-L-homoserine + Hydrogen sulfide <=> L-Homocysteine + Succinate (R01288, EC 2.5.1.48, 2.5.1.-). Catalysed by cystathionine gamma-synthase: G8759_18110, G8759_18280; O-succinylhomoserine sulfhydrylase: G8759_20485.
* Indole-3-acetaldehyde <=> Indole-3-acetate. Indole-3-acetaldehyde + NAD+ + H2O <=> Indole-3-acetate + NADH + H+ (R02678, EC 1.2.1.3). Catalysed by aldehyde dehydrogenase (NAD+): G8759_16070.
* (Indol-3-yl)acetamide <=> Indole-3-acetate. (Indol-3-yl)acetamide + H2O <=> Indole-3-acetate + Ammonia (R03096, EC 3.5.1.4). Catalysed by amidase: G8759_05490, G8759_25815, G8759_27705, G8759_27785.
* 3-Indoleacetonitrile <=> Indole-3-acetate. 3-Indoleacetonitrile + 2 H2O <=> Indole-3-acetate + Ammonia (R03093, EC 3.5.5.1). Catalysed by nitrilase: G8759_29580, G8759_31815.
* L-Formylkynurenine <=> Formylanthranilate. L-Formylkynurenine + H2O <=> Formylanthranilate + L-Alanine (R03936, EC 3.7.1.3). Catalysed by kynureninase: kynU.
* Anthranilate <=> L-Kynurenine. L-Kynurenine + H2O <=> Anthranilate + L-Alanine (R00987, EC 3.7.1.3). Catalysed by kynureninase: kynU.
* 3-Hydroxyanthranilate <=> Cinnavalininate. 2 3-Hydroxyanthranilate + 4 Oxygen <=> Cinnavalininate + 2 Superoxide + 2 Hydrogen peroxide + 2 H+ (R02670, EC 1.11.1.6). Catalysed by catalase: G8759_12260, G8759_12345.
* Nicotinate D-ribonucleotide <=> Nicotinate. Nicotinate D-ribonucleotide + Diphosphate + ADP + Orthophosphate <=> Nicotinate + 5-Phospho-alpha-D-ribose 1-diphosphate + ATP + H2O + H+ (R01724, EC 6.3.4.21). Catalysed by nicotinate phosphoribosyltransferase: G8759_24430.
* Nicotinate <=> Nicotinamide. Nicotinamide + H2O <=> Nicotinate + Ammonia (R01268, EC 3.5.1.19). Catalysed by nicotinamidase/pyrazinamidase: G8759_04005.
* Nicotinate D-ribonucleotide <=> Nicotinate D-ribonucleoside. Nicotinate D-ribonucleotide + H2O <=> Nicotinate D-ribonucleoside + Orthophosphate (R03346, EC 3.1.3.5). Catalysed by 5'-nucleotidase: G8759_11045, G8759_24580; 5'/3'-nucleotidase: surE.
* NAD+ <=> NADP+. ATP + NAD+ <=> ADP + NADP+ (R00104, EC 2.7.1.23). Catalysed by NAD+ kinase: G8759_17665.
* NAD+ <=> Nicotinamide. NAD+ + Histone N6-acetyl-L-lysine + H2O <=> Nicotinamide + Histone-L-lysine + O-Acetyl-ADP-ribose + H+ (R10633, EC 2.3.1.286). Catalysed by NAD-dependent protein deacetylase/lipoamidase: G8759_29395.
* NAD+ <=> Nicotinamide. NAD+ + Protein N6-acetyl-L-lysine + H2O <=> Nicotinamide + Protein lysine + O-Acetyl-ADP-ribose + H+ (R10634, EC 2.3.1.286). Catalysed by NAD-dependent protein deacetylase/lipoamidase: G8759_29395.
* dGDP <=> dGTP. dGTP + Pyruvate <=> dGDP + Phosphoenolpyruvate (R01858, EC 2.7.1.40). Catalysed by pyruvate kinase: pyk.
* dGDP <=> dGMP. ATP + dGMP <=> ADP + dGDP (R02090, EC 2.7.4.8). Catalysed by guanylate kinase: gmk.
* dCDP <=> dCMP. ATP + dCMP <=> ADP + dCDP (R01665, EC 2.7.4.25). Catalysed by CMP/dCMP kinase: G8759_07875.
* GDP-mannose <=> GDP-D-mannuronate. GDP-mannose + H2O + 2 NAD+ <=> GDP-D-mannuronate + 2 NADH + 2 H+ (R00880, EC 1.1.1.132). Catalysed by GDP-mannose 6-dehydrogenase: G8759_29085.
* 1,4-beta-D-Mannan <=> D-Mannose. 1,4-beta-D-Mannan + (n-1) H2O <=> n D-Mannose (R01332, EC 3.2.1.78). Catalysed by mannan endo-1,4-beta-mannosidase: G8759_07555, G8759_13570.
* L-Alanine <=> Pyruvate. L-Alanine + NAD+ + H2O <=> Pyruvate + Ammonia + NADH + H+ (R00396, EC 1.4.1.1). Catalysed by alanine dehydrogenase: G8759_06925, ald (G8759_30740).
* L-Alanine <=> D-Alanine (R00401, EC 5.1.1.1). Catalysed by Alr-MurF fusion protein: G8759_13340.
* 2,3-Dihydroxytoluene <=> 2-Hydroxy-6-keto-2,4-heptadienoate. 2,3-Dihydroxytoluene + Oxygen <=> 2-Hydroxy-6-keto-2,4-heptadienoate (R04089, EC 1.13.11.2). Catalysed by catechol 2,3-dioxygenase: G8759_04110.
* L-Citrulline <=> L-Arginine. L-Arginine + H2O <=> L-Citrulline + Ammonia (R00552, EC 3.5.3.6). Catalysed by arginine deiminase: G8759_32605.
* 4-Guanidinobutanamide <=> 4-Guanidinobutanoate. 4-Guanidinobutanamide + H2O <=> 4-Guanidinobutanoate + Ammonia (R03180, EC 3.5.1.4). Catalysed by amidase: G8759_05490, G8759_25815, G8759_27705, G8759_27785.
* Indole <=> L-Tryptophan. L-Serine + Indole <=> L-Tryptophan + H2O (R00674, EC 4.2.1.20). Catalysed by tryptophan synthase alpha chain: G8759_01610; tryptophan synthase beta chain: trpB; tryptophan synthase beta chain: G8759_24465.
* Pyridoxal phosphate <=> Pyridoxamine phosphate. Pyridoxamine phosphate + H2O + Oxygen <=> Pyridoxal phosphate + Ammonia + Hydrogen peroxide (R00277, EC 1.4.3.5). Catalysed by pyridoxamine 5'-phosphate oxidase: pdxH, G8759_15790.
* D-Gluconic acid <=> D-Glucono-1,5-lactone. D-Glucono-1,5-lactone + H2O <=> D-Gluconic acid (R01519, EC 3.1.1.17). Catalysed by gluconolactonase: G8759_02420, G8759_07730, G8759_08400, G8759_08745, G8759_29945.
* D-Glucono-1,5-lactone <=> beta-D-Glucose. beta-D-Glucose + NAD+ <=> D-Glucono-1,5-lactone + NADH + H+ (R01520, EC 1.1.1.47). Catalysed by glucose 1-dehydrogenase: G8759_08765, G8759_23690, G8759_25595, G8759_33735.
* D-Glucono-1,5-lactone <=> beta-D-Glucose. beta-D-Glucose + NADP+ <=> D-Glucono-1,5-lactone + NADPH + H+ (R01521, EC 1.1.1.47). Catalysed by glucose 1-dehydrogenase: G8759_08765, G8759_23690, G8759_25595, G8759_33735.
* D-Glucono-1,5-lactone <=> D-Glucose. D-Glucose + Ubiquinone <=> D-Glucono-1,5-lactone + Ubiquinol (R06620, EC 1.1.5.2). Catalysed by quinoprotein glucose dehydrogenase: G8759_01315, G8759_11800, G8759_22315, G8759_23100, G8759_24225, G8759_24915, G8759_25380, G8759_29180.
* D-Gluconic acid <=> 6-Phospho-D-gluconate. ATP + D-Gluconic acid <=> ADP + 6-Phospho-D-gluconate (R01737, EC 2.7.1.12). Catalysed by gluconokinase: G8759_11835.
* 2-Dehydro-3-deoxy-D-gluconate <=> (4S)-4,6-Dihydroxy-2,5-dioxohexanoate. 2-Dehydro-3-deoxy-D-gluconate + NAD+ <=> (4S)-4,6-Dihydroxy-2,5-dioxohexanoate + NADH + H+ (R01542, EC 1.1.1.127). Catalysed by 2-dehydro-3-deoxy-D-gluconate 5-dehydrogenase: G8759_21285, G8759_32645.
* O-Phospho-L-serine <=> L-Cysteine. O-Phospho-L-serine + Hydrogen sulfide <=> L-Cysteine + Orthophosphate (R07274, EC 2.5.1.47). Catalysed by cysteine synthase: G8759_09395, G8759_11015, cysK.
* Thiamine <=> 5-(2-Hydroxyethyl)-4-methylthiazole + 4-Amino-5-hydroxymethyl-2-methylpyrimidine. Thiamine + H2O <=> 4-Amino-5-hydroxymethyl-2-methylpyrimidine + 5-(2-Hydroxyethyl)-4-methylthiazole + H+ (R02133, EC 3.5.99.2). Catalysed by thiaminase (transcriptional activator TenA): G8759_01360.
* 4-Amino-5-aminomethyl-2-methylpyrimidine <=> 4-Amino-5-hydroxymethyl-2-methylpyrimidine. 4-Amino-5-aminomethyl-2-methylpyrimidine + H2O <=> 4-Amino-5-hydroxymethyl-2-methylpyrimidine + Ammonia (R09993, EC 3.5.99.2). Catalysed by thiaminase (transcriptional activator TenA): G8759_01360.
* Tryptamine <=> Indole-3-acetaldehyde. Tryptamine + H2O + Oxygen <=> Indole-3-acetaldehyde + Ammonia + Hydrogen peroxide (R02173, EC 1.4.3.4). Catalysed by monoamine oxidase: G8759_34365.
* Thymidine <=> dTMP. ATP + Thymidine <=> ADP + dTMP (R01567, EC 2.7.1.21). Catalysed by thymidine kinase: G8759_01225.
* dTTP <=> dTMP. dTTP + H2O <=> dTMP + Diphosphate (R11323, EC 3.6.1.-). Catalysed by nucleoside triphosphate pyrophosphatase: maf.
* Thymidine <=> dTMP. dTMP + H2O <=> Thymidine + Orthophosphate (R01569, EC 3.1.3.5). Catalysed by 5'-nucleotidase: G8759_11045, G8759_24580; 5'/3'-nucleotidase: surE.
* 7,8-Diaminononanoate <=> 8-Amino-7-(carboxyamino)nonanoate. 7,8-Diaminononanoate + CO2 <=> 8-Amino-7-(carboxyamino)nonanoate (R12933, EC 6.3.3.3). Catalysed by dethiobiotin synthetase: bioD.
* 3-Hydroxypimeloyl-CoA <=> 3-Oxopimeloyl-CoA. 3-Hydroxypimeloyl-CoA + NAD+ <=> 3-Oxopimeloyl-CoA + NADH + H+ (R05305, EC 1.1.1.35). Catalysed by 3-hydroxyacyl-CoA dehydrogenase / enoyl-CoA hydratase / 3-hydroxybutyryl-CoA epimerase: G8759_34390; 3-hydroxyacyl-CoA dehydrogenase: G8759_04715.
* 3-Oxopimeloyl-CoA <=> Glutaryl-CoA. 3-Oxopimeloyl-CoA + CoA <=> Glutaryl-CoA + Acetyl-CoA (R05586, EC 2.3.1.16). Catalysed by acetyl-CoA acyltransferase: G8759_35490.
* Biotin <=> Biotinyl-5'-AMP. ATP + Biotin <=> Diphosphate + Biotinyl-5'-AMP (R01074, EC 6.3.4.15). Catalysed by BirA family transcriptional regulator, biotin operon repressor / biotin---[acetyl-CoA-carboxylase] ligase: G8759_31055.
* Biotinyl-5'-AMP <=> Holo-[carboxylase]. Biotinyl-5'-AMP + Apo-[carboxylase] <=> AMP + Holo-[carboxylase] (R05145, EC 6.3.4.15). Catalysed by BirA family transcriptional regulator, biotin operon repressor / biotin---[acetyl-CoA-carboxylase] ligase: G8759_31055.
* Allantoate <=> (S)-Ureidoglycine. Allantoate + H2O <=> (S)-Ureidoglycine + Ammonia + CO2 (R02423, EC 3.5.3.9). Catalysed by allantoate deiminase: G8759_09010.
* (S)-Ureidoglycine <=> (S)-Ureidoglycolate. (S)-Ureidoglycine + H2O <=> (S)-Ureidoglycolate + Ammonia (R05554, EC 3.5.3.26). Catalysed by (S)-ureidoglycine aminohydrolase: G8759_09005.
* Urea <=> HCO3-. Urea + 2 H2O <=> HCO3- + 2 Ammonia (R13420, EC 3.5.1.5). Catalysed by urease subunit alpha: ureC (G8759_09055); urease subunit beta: G8759_09060; urease subunit gamma: ureA (G8759_09065).
* HCO3- <=> CO2. HCO3- + H+ <=> CO2 + H2O (R10092, EC 4.2.1.1). Catalysed by carbonic anhydrase: G8759_29370, G8759_34080.
* ADP-glucose <=> D-Glucose 1-phosphate. ADP-glucose + H2O <=> AMP + D-Glucose 1-phosphate (R00951, EC 3.6.1.21). Catalysed by ADP-sugar diphosphatase: G8759_04015.
* alpha-Maltose 1-phosphate <=> Amylose. alpha-Maltose 1-phosphate + Amylose(n) <=> Orthophosphate + Amylose(n+2) (R09994, EC 2.4.99.16). Catalysed by starch synthase (maltosyl-transferring): G8759_12200.
* Starch <=> alpha-D-Glucose. Starch + H2O <=> D-Glucose + Starch (R01790, EC 3.2.1.3). Catalysed by glucan 1,4-alpha-glucosidase: G8759_27895.
* Starch <=> Dextrin. Starch <=> Dextrin + Maltose (R02112, EC 3.2.1.1). Catalysed by alpha-amylase: G8759_28320; maltose alpha-D-glucosyltransferase / alpha-amylase: G8759_07985.
* Maltodextrin <=> Maltose. Maltodextrin + H2O <=> Maltose (R11262, EC 3.2.1.1). Catalysed by alpha-amylase: G8759_28320; maltose alpha-D-glucosyltransferase / alpha-amylase: G8759_07985.
* Maltose <=> D-Glucose. Maltose + H2O <=> 2 D-Glucose (R00028, EC 3.2.1.20). Catalysed by alpha-glucosidase: G8759_17335, G8759_17395, G8759_29720.
* Maltose <=> D-Glucose. Maltose + Orthophosphate <=> D-Glucose + beta-D-Glucose 1-phosphate (R01555, EC 2.4.1.8). Catalysed by maltose phosphorylase: G8759_16050.
* Maltose <=> alpha,alpha-Trehalose (R01557, EC 5.4.99.16). Catalysed by maltose alpha-D-glucosyltransferase / alpha-amylase: G8759_07985.
* Maltose <=> D-Glucose. Amylose + n D-Glucose <=> n Maltose (R05196, EC 2.4.1.25). Catalysed by 4-alpha-glucanotransferase: malQ.
* Tetrahydrobiopterin <=> 4a-Hydroxytetrahydrobiopterin. L-Phenylalanine + Tetrahydrobiopterin + Oxygen <=> L-Tyrosine + 4a-Hydroxytetrahydrobiopterin (R07211, EC 1.14.16.1). Catalysed by phenylalanine-4-hydroxylase: phhA.
* 4a-Hydroxytetrahydrobiopterin <=> Dihydrobiopterin. 4a-Hydroxytetrahydrobiopterin <=> Dihydrobiopterin + H2O (R04734, EC 4.2.1.96). Catalysed by 4a-hydroxytetrahydrobiopterin dehydratase: G8759_18610.
* Tetrahydrobiopterin <=> 7,8-Dihydrobiopterin. Tetrahydrobiopterin + NADP+ <=> 7,8-Dihydrobiopterin + NADPH + H+ (R11765, EC 1.5.1.3). Catalysed by dihydrofolate reductase: G8759_11385.
* O-Acetyl-L-serine <=> S-Sulfo-L-cysteine. O-Acetyl-L-serine + Thiosulfate <=> S-Sulfo-L-cysteine + Acetate (R03132, EC 2.5.1.144). Catalysed by S-sulfo-L-cysteine synthase (O-acetyl-L-serine-dependent): cysM (G8759_04175).
* Naringenin 7-O-beta-D-glucoside <=> Naringin. Naringin + H2O <=> Naringenin 7-O-beta-D-glucoside + beta-L-Rhamnose (R13064, EC 3.2.1.40). Catalysed by alpha-L-rhamnosidase: G8759_06300, G8759_13730, G8759_13905, G8759_34125, G8759_34130, G8759_34170.
* Naringenin <=> Naringenin 7-O-beta-D-glucoside. Naringenin 7-O-beta-D-glucoside + H2O <=> Naringenin + beta-D-Glucose (R13081, EC 3.2.1.21). Catalysed by beta-glucosidase: G8759_00495, G8759_14075; beta-glucosidase: G8759_08865.
* Tyramine <=> 4-Hydroxyphenylacetaldehyde. Tyramine + H2O + Oxygen <=> 4-Hydroxyphenylacetaldehyde + Ammonia + Hydrogen peroxide (R02382, EC 1.4.3.4). Catalysed by monoamine oxidase: G8759_34365.
* L-2,4-Diaminobutanoate <=> 1,3-Diaminopropane. L-2,4-Diaminobutanoate <=> 1,3-Diaminopropane + CO2 (R07650, EC 4.1.1.86). Catalysed by L-2,4-diaminobutyrate decarboxylase: G8759_11995.
* (S)-4-Hydroxymandelonitrile <=> Dhurrin. Dhurrin + H2O <=> (S)-4-Hydroxymandelonitrile + beta-D-Glucose (R10035, EC 3.2.1.21). Catalysed by beta-glucosidase: G8759_00495, G8759_14075; beta-glucosidase: G8759_08865.
* N-Acylsphingosine <=> Glucosylceramide. Glucosylceramide + H2O <=> D-Glucose + N-Acylsphingosine (R01498, EC 3.2.1.45). Catalysed by glucosylceramidase: G8759_17205.
* Galactosylceramide <=> Sulfatide. Sulfatide + H2O <=> Galactosylceramide + Sulfate (R04856, EC 3.1.6.8). Catalysed by arylsulfatase A: G8759_10210, G8759_28460, G8759_29900, G8759_32940.
* L-Ribulose 5-phosphate <=> L-Ribulose. ATP + L-Ribulose <=> ADP + L-Ribulose 5-phosphate (R02439, EC 2.7.1.16). Catalysed by L-ribulokinase: G8759_04605.
* Formaldehyde <=> Formate. Formaldehyde + NAD+ + H2O <=> Formate + NADH + H+ (R00604, EC 1.2.1.46). Catalysed by glutathione-independent formaldehyde dehydrogenase: fdhA (G8759_09805).
* Molybdoenzyme molybdenum cofactor <=> Guanylyl molybdenum cofactor. Molybdoenzyme molybdenum cofactor + GTP <=> Guanylyl molybdenum cofactor + Diphosphate (R11581, EC 2.7.7.77). Catalysed by molybdenum cofactor guanylyltransferase: G8759_31800.
* Molybdoenzyme molybdenum cofactor <=> Cytidylyl molybdenum cofactor. Molybdoenzyme molybdenum cofactor + CTP <=> Cytidylyl molybdenum cofactor + Diphosphate (R11582, EC 2.7.7.76). Catalysed by molybdenum cofactor cytidylyltransferase: G8759_16055.
* Dopamine <=> 3,4-Dihydroxyphenylacetaldehyde. Dopamine + H2O + Oxygen <=> 3,4-Dihydroxyphenylacetaldehyde + Ammonia + Hydrogen peroxide (R04300, EC 1.4.3.4). Catalysed by monoamine oxidase: G8759_34365.
* 3-Methoxytyramine <=> 3-Methoxy-4-hydroxyphenylacetaldehyde. 3-Methoxytyramine + H2O + Oxygen <=> 3-Methoxy-4-hydroxyphenylacetaldehyde + Hydrogen peroxide + Ammonia (R04890, EC 1.4.3.4). Catalysed by monoamine oxidase: G8759_34365.
* 5-Oxoproline <=> L-Glutamate. ATP + 5-Oxoproline + 2 H2O <=> ADP + Orthophosphate + L-Glutamate (R00251, EC 3.5.2.9). Catalysed by 5-oxoprolinase (ATP-hydrolysing): G8759_12775.
* Propanoate <=> Propanoyl-CoA. ATP + Propanoate + CoA <=> AMP + Diphosphate + Propanoyl-CoA (R00925, EC 6.2.1.1). Catalysed by acetyl-CoA synthetase: acs.
* Propanoate <=> Propanoyl phosphate. ATP + Propanoate <=> ADP + Propanoyl phosphate (R01353, EC 2.7.2.1). Catalysed by acetate kinase: G8759_21790.
* D-Tagatose 6-phosphate <=> D-Tagatose 1,6-bisphosphate. D-Tagatose 6-phosphate + ATP <=> D-Tagatose 1,6-bisphosphate + ADP (R03236, EC 2.7.1.11). Catalysed by 6-phosphofructokinase 1: pfkA.
* D-Tagatose 6-phosphate <=> D-Tagatose 1,6-bisphosphate. CTP + D-Tagatose 6-phosphate <=> CDP + D-Tagatose 1,6-bisphosphate (R03237, EC 2.7.1.11). Catalysed by 6-phosphofructokinase 1: pfkA.
* D-Tagatose 6-phosphate <=> D-Tagatose 1,6-bisphosphate. UTP + D-Tagatose 6-phosphate <=> UDP + D-Tagatose 1,6-bisphosphate (R03238, EC 2.7.1.11). Catalysed by 6-phosphofructokinase 1: pfkA.
* D-Tagatose 6-phosphate <=> D-Tagatose 1,6-bisphosphate. ITP + D-Tagatose 6-phosphate <=> IDP + D-Tagatose 1,6-bisphosphate (R03239, EC 2.7.1.11). Catalysed by 6-phosphofructokinase 1: pfkA.
* myo-Inositol 4-phosphate <=> myo-Inositol. myo-Inositol 4-phosphate + H2O <=> myo-Inositol + Orthophosphate (R01186, EC 3.1.3.25). Catalysed by myo-inositol-1(or 4)-monophosphatase: G8759_20385.
* Agmatine <=> N-Carbamoylputrescine. Agmatine + H2O <=> N-Carbamoylputrescine + Ammonia (R01416, EC 3.5.3.12). Catalysed by agmatine deiminase: G8759_16820.
* N-Carbamoylputrescine <=> Putrescine. N-Carbamoylputrescine + H2O <=> Putrescine + CO2 + Ammonia (R01152, EC 3.5.1.53). Catalysed by N-carbamoylputrescine amidase: G8759_29435.
* 4-Aminobutyraldehyde <=> 4-Aminobutanoate. 4-Aminobutyraldehyde + NADP+ + H2O <=> 4-Aminobutanoate + NADPH + H+ (R01986, EC 1.2.1.3). Catalysed by aldehyde dehydrogenase (NAD+): G8759_16070.
* 4-Aminobutyraldehyde <=> 4-Aminobutanoate. 4-Aminobutyraldehyde + NAD+ + H2O <=> 4-Aminobutanoate + NADH + H+ (R02549, EC 1.2.1.3). Catalysed by aldehyde dehydrogenase (NAD+): G8759_16070.
* Carboxyspermidine <=> Spermidine. Carboxyspermidine <=> Spermidine + CO2 (R09081, EC 4.1.1.96). Catalysed by carboxynorspermidine decarboxylase: nspC.
* Agmatine <=> N1-[(S)-3-amino-3-carboxypropyl]agmatine. N1-[(S)-3-amino-3-carboxypropyl]agmatine + NADP+ + H2O <=> Agmatine + L-Aspartate 4-semialdehyde + NADPH + H+ (R13291, EC 1.5.1.55). Catalysed by carboxyaminopropylagmatine dehydrogenase: G8759_06710.
* N1-[(S)-3-amino-3-carboxypropyl]agmatine <=> N1-(3-Aminopropyl)agmatine. N1-[(S)-3-amino-3-carboxypropyl]agmatine <=> N1-(3-Aminopropyl)agmatine + CO2 (R13284, EC 4.1.1.127). Catalysed by carboxyaminopropylagmatine decarboxylase: nspC.
* L-Noradrenaline <=> 3,4-Dihydroxymandelaldehyde. L-Noradrenaline + H2O + Oxygen <=> 3,4-Dihydroxymandelaldehyde + Ammonia + Hydrogen peroxide (R02532, EC 1.4.3.4). Catalysed by monoamine oxidase: G8759_34365.
* 3,4-Dihydroxymandelaldehyde <=> L-Adrenaline. L-Adrenaline + H2O + Oxygen <=> 3,4-Dihydroxymandelaldehyde + Methylamine + Hydrogen peroxide (R02919, EC 1.4.3.4). Catalysed by monoamine oxidase: G8759_34365.
* L-Metanephrine <=> 3-Methoxy-4-hydroxyphenylglycolaldehyde. L-Metanephrine + H2O + Oxygen <=> 3-Methoxy-4-hydroxyphenylglycolaldehyde + Hydrogen peroxide + Methylamine (R04894, EC 1.4.3.4). Catalysed by monoamine oxidase: G8759_34365.
* 3,4-Dihydroxymandelaldehyde <=> 3,4-Dihydroxyphenylethyleneglycol. 3,4-Dihydroxyphenylethyleneglycol + NAD+ <=> 3,4-Dihydroxymandelaldehyde + NADH + H+ (R04880, EC 1.1.1.1). Catalysed by alcohol dehydrogenase, propanol-preferring: adhP, G8759_22175.
* L-Normetanephrine <=> 3-Methoxy-4-hydroxyphenylglycolaldehyde. L-Normetanephrine + H2O + Oxygen <=> 3-Methoxy-4-hydroxyphenylglycolaldehyde + Ammonia + Hydrogen peroxide (R04893, EC 1.4.3.4). Catalysed by monoamine oxidase: G8759_34365.
* Creatinine <=> N-Methylhydantoin. Creatinine + H2O <=> N-Methylhydantoin + Ammonia (R02922, EC 3.5.4.21). Catalysed by cytosine/creatinine deaminase: G8759_03195.
* N-Methylhydantoin <=> N-Carbamoylsarcosine. ATP + N-Methylhydantoin + 2 H2O <=> ADP + Orthophosphate + N-Carbamoylsarcosine (R03187, EC 3.5.2.14). Catalysed by N-methylhydantoinase A: G8759_14045; N-methylhydantoinase B: G8759_14050.
* L-Glutamate 5-semialdehyde <=> L-Glutamate. L-Glutamate 5-semialdehyde + NAD+ + H2O <=> L-Glutamate + NADH + H+ (R00245, EC 1.2.1.88). Catalysed by 1-pyrroline-5-carboxylate dehydrogenase: pruA.
* 3'-Phosphoadenylyl sulfate <=> Adenylyl sulfate. 3'-Phosphoadenylyl sulfate + H2O <=> Adenylyl sulfate + Orthophosphate (R00508, EC 3.1.3.7). Catalysed by bifunctional oligoribonuclease and PAP phosphatase NrnA: G8759_03490.
* Parapyruvate <=> Pyruvate. Parapyruvate <=> 2 Pyruvate (R00008, EC 4.1.3.17). Catalysed by 4-hydroxy-4-methyl-2-oxoglutarate aldolase: G8759_08715, G8759_08740.
* D-Galactose <=> D-Tagatose (R13545, EC 5.3.1.4). Catalysed by L-arabinose isomerase: araA, G8759_07470, G8759_16535.
* Arabinan <=> L-Arabinose. Arabinan + H2O <=> Arabinan + L-Arabinose (R01762, EC 3.2.1.55). Catalysed by alpha-L-arabinofuranosidase: G8759_04615.
* Lactose <=> alpha-D-Glucose + D-Galactose. Lactose + H2O <=> alpha-D-Glucose + D-Galactose (R01678, EC 3.2.1.23). Catalysed by beta-galactosidase: G8759_13740, G8759_13750, G8759_24260, G8759_33495, G8759_34220.
* Raffinose <=> Sucrose. Raffinose + H2O <=> D-Galactose + Sucrose (R01103, EC 3.2.1.22). Catalysed by alpha-galactosidase: G8759_33350.
* Melibiose <=> D-Glucose. Melibiose + H2O <=> D-Galactose + D-Glucose (R01101, EC 3.2.1.22). Catalysed by alpha-galactosidase: G8759_33350.
* D-Gal alpha 1->6D-Gal alpha 1->6D-Glucose <=> D-Galactose. D-Gal alpha 1->6D-Gal alpha 1->6D-Glucose + H2O <=> D-Galactose + Melibiose (R05549, EC 3.2.1.22). Catalysed by alpha-galactosidase: G8759_33350.
* Raffinose <=> Stachyose. Stachyose + H2O <=> Raffinose + D-Galactose (R03634, EC 3.2.1.22). Catalysed by alpha-galactosidase: G8759_33350.
* sn-Glycerol 3-phosphate <=> Glycerone phosphate. sn-Glycerol 3-phosphate + NAD+ <=> Glycerone phosphate + NADH + H+ (R00842, EC 1.1.1.94). Catalysed by glycerol-3-phosphate dehydrogenase (NAD(P)+): G8759_08585.
* sn-Glycerol 3-phosphate <=> Glycerone phosphate. sn-Glycerol 3-phosphate + NADP+ <=> Glycerone phosphate + NADPH + H+ (R00844, EC 1.1.1.94). Catalysed by glycerol-3-phosphate dehydrogenase (NAD(P)+): G8759_08585.
* sn-Glycerol 3-phosphate <=> Glycerol. ATP + Glycerol <=> ADP + sn-Glycerol 3-phosphate (R00847, EC 2.7.1.30). Catalysed by glycerol kinase: glpK (G8759_02865), glpK (G8759_13950).
* sn-Glycerol 3-phosphate <=> Glycerone phosphate. sn-Glycerol 3-phosphate + FAD <=> Glycerone phosphate + FADH2 (R00848, EC 1.1.5.3). Catalysed by glycerol-3-phosphate dehydrogenase: G8759_15255, G8759_33405.
* sn-Glycerol 3-phosphate <=> 1-Acyl-sn-glycerol 3-phosphate. Acyl phosphate + sn-Glycerol 3-phosphate <=> 1-Acyl-sn-glycerol 3-phosphate + Orthophosphate (R12241, EC 2.3.1.275). Catalysed by acyl phosphate:glycerol-3-phosphate acyltransferase: plsY (G8759_00975).
* 1,2-Diacyl-sn-glycerol <=> Phosphatidate. ATP + 1,2-Diacyl-sn-glycerol <=> ADP + Phosphatidate (R02240, EC 2.7.1.107). Catalysed by diacylglycerol kinase (ATP): G8759_30120.
* N-Acetyl-D-glucosamine 6-phosphate <=> D-Glucosamine 6-phosphate. N-Acetyl-D-glucosamine 6-phosphate + H2O <=> D-Glucosamine 6-phosphate + Acetate (R02059, EC 3.5.1.25). Catalysed by N-acetylglucosamine-6-phosphate deacetylase: nagA (G8759_16130), nagA (G8759_19630).
* N-Acetyl-D-glucosamine 6-phosphate <=> N-Acetylmuramic acid 6-phosphate. (R)-Lactate + N-Acetyl-D-glucosamine 6-phosphate <=> N-Acetylmuramic acid 6-phosphate + H2O (R08555, EC 4.2.1.126). Catalysed by N-acetylmuramic acid 6-phosphate etherase: murQ (G8759_00485).
* 1-Aminocyclopropane-1-carboxylate <=> 2-Oxobutanoate. 1-Aminocyclopropane-1-carboxylate + H2O <=> 2-Oxobutanoate + Ammonia (R00997, EC 3.5.99.7). Catalysed by 1-aminocyclopropane-1-carboxylate deaminase: G8759_23920.
* Phytic acid <=> D-myo-Inositol 1,2,4,5,6-pentakisphosphate. Phytic acid + H2O <=> D-myo-Inositol 1,2,4,5,6-pentakisphosphate + Orthophosphate (R03371, EC 3.1.3.8). Catalysed by 3-phytase: G8759_22960.
* Lactosylceramide <=> Globotriaosylceramide. H2O + Globotriaosylceramide <=> D-Galactose + Lactosylceramide (R05961, EC 3.2.1.22). Catalysed by alpha-galactosidase: G8759_33350.
* Globotriaosylceramide <=> Globoside. H2O + Globoside <=> N-Acetyl-D-galactosamine + Globotriaosylceramide (R05963, EC 3.2.1.52). Catalysed by hexosaminidase: G8759_05835, G8759_12810, G8759_16720, G8759_24445, G8759_29390, G8759_32435, G8759_32725.
* GM3 <=> GM2. GM2 + H2O <=> GM3 + N-Acetyl-D-galactosamine (R06004, EC 3.2.1.52). Catalysed by hexosaminidase: G8759_05835, G8759_12810, G8759_16720, G8759_24445, G8759_29390, G8759_32435, G8759_32725.
* 4-(4-Deoxy-alpha-D-gluc-4-enuronosyl)-D-galacturonate <=> 5-Dehydro-4-deoxy-D-glucuronate. 4-(4-Deoxy-alpha-D-gluc-4-enuronosyl)-D-galacturonate <=> 2 5-Dehydro-4-deoxy-D-glucuronate (R04382, EC 4.2.2.6). Catalysed by oligogalacturonide lyase: G8759_13290.
* 5-Dehydro-4-deoxy-D-glucuronate <=> (4S)-4,6-Dihydroxy-2,5-dioxohexanoate (R04383, EC 5.3.1.17). Catalysed by 4-deoxy-L-threo-5-hexosulose-uronate ketol-isomerase: kduI (G8759_09150), kduI (G8759_21280).
* Digalacturonate <=> 4-Deoxy-L-threo-hex-4-enopyranuronate. Digalacturonate <=> 4-Deoxy-L-threo-hex-4-enopyranuronate + D-Galacturonate (R13198, EC 4.2.2.6). Catalysed by oligogalacturonide lyase: G8759_13290.
* 4-Deoxy-L-threo-hex-4-enopyranuronate <=> 5-Dehydro-4-deoxy-D-glucuronate (R13196, EC 4.2.99.25). Catalysed by unsaturated pyranuronate lyase: G8759_30980.
* Ethanolamine <=> Acetaldehyde. Ethanolamine <=> Acetaldehyde + Ammonia (R00749, EC 4.3.1.7). Catalysed by ethanolamine ammonia-lyase large subunit: G8759_24705; ethanolamine ammonia-lyase small subunit: G8759_24710.
* D-Glucose 6-phosphate <=> D-Glucose. ATP + D-Glucose <=> ADP + D-Glucose 6-phosphate (R00299, EC 2.7.1.2). Catalysed by glucokinase: G8759_01135, G8759_26965, G8759_29425, G8759_32720.
* D-Glucose 6-phosphate <=> D-Fructose 6-phosphate (R00771, EC 5.3.1.9). Catalysed by glucose-6-phosphate isomerase: pgi.
* Lactosylceramide <=> Glucosylceramide. Lactosylceramide + H2O <=> Glucosylceramide + D-Galactose (R03355, EC 3.2.1.23). Catalysed by beta-galactosidase: G8759_13740, G8759_13750, G8759_24260, G8759_33495, G8759_34220.
* Lactosylceramide sulfate <=> Gangliotriaosylceramide-II3 sulfate. Gangliotriaosylceramide-II3 sulfate + H2O <=> Lactosylceramide sulfate + N-Acetyl-D-galactosamine (R12963, EC 3.2.1.52). Catalysed by hexosaminidase: G8759_05835, G8759_12810, G8759_16720, G8759_24445, G8759_29390, G8759_32435, G8759_32725.
* Lactosylceramide <=> Lactosylceramide sulfate. Lactosylceramide sulfate + H2O <=> Lactosylceramide + Sulfate (R12961, EC 3.1.6.8). Catalysed by arylsulfatase A: G8759_10210, G8759_28460, G8759_29900, G8759_32940.
* Glutathione <=> Cys-Gly. Glutathione + H2O <=> Cys-Gly + L-Glutamate (R00494, EC 3.4.19.13). Catalysed by gamma-glutamyltranspeptidase / glutathione hydrolase: ggt (G8759_06060), ggt (G8759_17210), ggt (G8759_26520).
* Cys-Gly <=> Glycine + L-Cysteine. Cys-Gly + H2O <=> L-Cysteine + Glycine (R00899, EC 3.4.11.1, 3.4.11.2). Catalysed by leucyl aminopeptidase: G8759_19105; aminopeptidase N: G8759_12305, G8759_33855.
* Glutathione <=> (5-L-Glutamyl)-L-amino acid. Glutathione + L-Amino acid <=> Cys-Gly + (5-L-Glutamyl)-L-amino acid (R01262, EC 2.3.2.2). Catalysed by gamma-glutamyltranspeptidase / glutathione hydrolase: ggt.
* R-S-Glutathione <=> R-S-Cysteinylglycine. R-S-Glutathione + H2O <=> R-S-Cysteinylglycine + L-Glutamate (R03916, EC 2.3.2.2). Catalysed by gamma-glutamyltranspeptidase / glutathione hydrolase: ggt.
* R-S-Cysteinylglycine <=> S-Substituted L-cysteine. R-S-Cysteinylglycine + H2O <=> S-Substituted L-cysteine + Glycine (R04951, EC 3.4.11.1, 3.4.11.2). Catalysed by leucyl aminopeptidase: G8759_19105; aminopeptidase N: G8759_12305, G8759_33855.
* Glutathione disulfide <=> Glutathione. 2 Glutathione + NADP+ <=> Glutathione disulfide + NADPH + H+ (R00115, EC 1.8.1.7). Catalysed by glutathione reductase (NADPH): G8759_22770.
* Glutathione disulfide <=> Glutathione. Hydrogen peroxide + 2 Glutathione <=> Glutathione disulfide + 2 H2O (R00274, EC 1.11.1.9). Catalysed by glutathione peroxidase: G8759_07270.
* L-Fucono-1,5-lactone <=> L-Fuconate. L-Fucono-1,5-lactone + H2O <=> L-Fuconate (R10689, EC 3.1.1.120). Catalysed by L-fucono-1,5-lactonase: G8759_11310, G8759_12750.
* Nitroalkane <=> Nitrite. Ethylnitronate + Oxygen + Reduced FMN <=> Acetaldehyde + Nitrite + FMN + H2O (R00025, EC 1.13.12.16). Catalysed by nitronate monooxygenase: G8759_26670, G8759_33575.
* Peptide <=> L-Proline. Peptide + H2O <=> L-Proline + Peptide (R00135, EC 3.4.11.5). Catalysed by proline iminopeptidase: G8759_10580.
* 4-Carboxy-4-hydroxy-2-oxoadipate <=> Oxaloacetate. 4-Carboxy-4-hydroxy-2-oxoadipate <=> Oxaloacetate + Pyruvate (R00350, EC 4.1.3.17). Catalysed by 4-hydroxy-4-methyl-2-oxoglutarate aldolase: G8759_08715, G8759_08740.
* 4-Hydroxy-2-oxoglutarate <=> Glyoxylate. 4-Hydroxy-2-oxoglutarate <=> Pyruvate + Glyoxylate (R00470, EC 4.1.3.42). Catalysed by 2-dehydro-3-deoxyphosphogluconate aldolase / (4S)-4-hydroxy-2-oxoglutarate aldolase: G8759_24235, G8759_24335, G8759_26575.
* L-Asparagine <=> L-Aspartate. L-Asparagine + H2O <=> L-Aspartate + Ammonia (R00485, EC 3.5.1.1). Catalysed by L-asparaginase: G8759_20195.
* Nitrile <=> Ammonia. Nitrile + 2 H2O <=> Carboxylate + Ammonia (R00540, EC 3.5.5.1). Catalysed by nitrilase: G8759_29580, G8759_31815.
* L-Asparagine <=> L-Aspartate. ATP + L-Aspartate + L-Glutamine + H2O <=> AMP + Diphosphate + L-Asparagine + L-Glutamate (R00578, EC 6.3.5.4). Catalysed by asparagine synthase (glutamine-hydrolysing): G8759_15540, G8759_23535.
